new_model_v2 (LewisLabUCSD/celegans_reconciliation): Arginine and Proline metabolism
Organism: an organism or community that the file does not name
3 reactions and 1 gene.

1. L-Arginine amidinohydrolase (RC00551)
   H2O + L-Arginine => Ornithine + Urea  (cytosol)
   Genes: T21F4.1

2. D-4-Hydroxy-2-oxoglutarate glyoxylate-lyase (RM00471)
   4-Hydroxy-2-oxoglutarate <=> Pyruvate + Glyoxylate  (mitochondrion)
   Genes: unknown gene

3. D-4-Hydroxy-2-oxoglutarate glyoxylate-lyase (RC00471)
   4-Hydroxy-2-oxoglutarate <=> Pyruvate + Glyoxylate  (cytosol)
   Genes: unknown gene